A KEGG organism pathway
Organism: Linepithema humile (Argentine ant) (Eukaryotes > Animals > Insects > Hymenoptera)
The steps and any description are KEGG's general ones. This genome's genes are matched to them by orthology.

Reactions:
6-Hydroxyhexanoic acid => Adipate semialdehyde. 6-Hydroxyhexanoic acid + NADP+ <=> Adipate semialdehyde + NADPH + H+ (R05231, EC 1.1.1.2). Catalysed by alcohol dehydrogenase (NADP+): 105676508, 105676518.
1-Hydroxymethylnaphthalene => 1-Naphthaldehyde. 1-Hydroxymethylnaphthalene + NAD+ <=> 1-Naphthaldehyde + NADH + H+ (R06917, EC 1.1.1.1). Catalysed by S-(hydroxymethyl)glutathione dehydrogenase / alcohol dehydrogenase: Fdh (105673697).
(2-Naphthyl)methanol => 2-Naphthaldehyde. (2-Naphthyl)methanol + NAD+ <=> 2-Naphthaldehyde + NADH + H+ (R06927, EC 1.1.1.1). Catalysed by S-(hydroxymethyl)glutathione dehydrogenase / alcohol dehydrogenase: Fdh.

Name of this pathway: Degradation of aromatic compounds - Linepithema humile (Argentine ant)
KEGG pathway lhu01220
Class: Pathway map

Microorganisms are known to be capable of degrading diverse chemical substances including man-made chemicals in the environment that are mostly aromatic compounds. This diagram illustrates combination patterns of reaction modules for biodegradation of aromatic compounds, consisting of three main types of ring dihydroxylation modules, followed by meta- or ortho-cleavage modules, together with an optional preprocessing module for converting methyl group to carboxyl group on the aromatic ring.
